AGORA2 Campylobacter coli 202 04: Urea cycle
Organism: Campylobacter coli 202 04
8 reactions and 8 genes.

1. N-acetylglutamate synthase (ACGS), EC 2.3.1.1
   Acetyl-CoA + L-glutamate -> N-acetyl-L-glutamate(2-) + CoA + H+  (cytosol)
   Genes: 887299.3.766_2.peg

2. Acetylornithine deacetylase, reversible (ACODAr), EC 3.5.1.14, 3.5.1.16
   N(2)-acetyl-L-ornithine + H2O <-> Acetate + Ornithine  (cytosol)
   Genes: 887299.3.764_8.peg

3. Glycine Amidinotransferase, Cytosolic (GLYAMDTRc), EC 2.1.4.1
   L-arginine + Glycine <-> guanidinoacetic acid + Ornithine  (cytosol)
   Genes: CCO69_RS06295 or FOC43_RS06105 [WP_002778066.1]

4. ornithine carbamoyltransferase (OCBT), EC 2.1.3.3
   Carbamoyl phosphate + Ornithine <-> L-citrulline + H+ + phosphate  (cytosol)
   Genes: 887299.3.1203_21.peg

5. Ornithine Decarboxylase (ORNDC), EC 4.1.1.17
   H+ + Ornithine -> CO2 + Putrescine  (cytosol)
   Genes: CCO69_RS06470 or WP_002822615.1

6. Spermidine Synthase (SPMS), EC 2.5.1.16
   S-Adenosylmethioninamine + Putrescine -> 5-Methylthioadenosine + H+ + Spermidine  (cytosol)

7. N-acetyl-g-glutamyl-phosphate reductase (AGPR), EC 1.2.1.38
   2-acetamido-5-oxopentanoate + NADP+ + phosphate <-> N-acetyl-L-gamma-glutamyl phosphate(3-) + H+ + NADPH  (cytosol)
   Genes: 887299.3.765_5.peg

8. L-Glutamate 5-Semialdehyde Dehydratase (Spontaneous) (G5SADs)
   L-Glutamate 5-semialdehyde -> 1-Pyrroline-5-carboxylate + H2O + H+  (cytosol)

Genes: 887299.3.766_2.peg, 887299.3.764_8.peg, 887299.3.765_5.peg, CCO69_RS06295, FOC43_RS06105, 887299.3.1203_21.peg, CCO69_RS06470, WP_002822615.1